Tyrosine metabolism - Gemella sp. ND 6198
KEGG pathway geq00350
Organism: Gemella sp. ND 6198 (Prokaryotes > Bacteria > Bacilli > Gemella)
Derived from the reference map by orthology, which does not show that the pathway is active here.
Only part of this genome's gene assignments is listed here.
Class: Metabolism > Amino acid metabolism

[Reactions]
3,4-Dihydroxyphenylethyleneglycol <=> 3,4-Dihydroxymandelaldehyde. 3,4-Dihydroxyphenylethyleneglycol + NAD+ <=> 3,4-Dihydroxymandelaldehyde + NADH + H+ (R04880, EC 1.1.1.1). Catalysed by acetaldehyde dehydrogenase / alcohol dehydrogenase: CG018_03070, CG018_03105.
